One subsystem of 1150298.2426 (emmamglass/ProbioticsAndWomensHealth), a genome-scale metabolic model of Fusicatenibacter saccharivorans: 4 reactions.
The model file names no subsystems; reactions are grouped by the subsystem or pathway that their identifiers have in BiGG, VMH, KEGG or MetaCyc, so a group may be only a fragment of its pathway.

- L-Leucine + H2O + NAD <-> 4MOP + NADH + NH3 + H+ in the cytosol. L-leucine:NAD+ oxidoreductase(deaminating) (EC 1.4.1.9), no gene assigned.
- 2-Oxoglutarate + L-Leucine <-> L-Glutamate + 4MOP in the cytosol. L-Leucine:2-oxoglutarate aminotransferase (EC 2.6.1.42, 2.6.1.6, 2.6.1.67), no gene assigned.
- HMG-CoA <-> 3-Methylglutaconyl-CoA + H2O in the cytosol. (S)-3-Hydroxy-3-Methylglutaryl-Coa Hydro-Lyase (Trans-3-Methylglutaconyl-Coa-Forming) (EC 4.2.1.18), no gene assigned.
- FAD + Isovaleryl-CoA <-> Dimethylacryloyl-CoA + FADH2 in the cytosol. 3-Methylbutanoyl-CoA:(acceptor) 2,3-oxidoreductase (EC 1.3.8.4, 1.3.99.10, 1.3.99.3), no gene assigned.

Subsystem: Valine, leucine and isoleucine degradation